Glycerolipid metabolism in Saccharomyces cerevisiae S288C
Subsystem of 160422_test (tlawrence3/Tasmanian-Devil), a genome-scale metabolic model of Saccharomyces cerevisiae S288C. It holds 7 reactions and 11 genes.
The model file names no subsystems; reactions are grouped by the subsystem or pathway that their identifiers have in BiGG, VMH, KEGG or MetaCyc, so a group may be only a fragment of its pathway.

1. Glycerol dehydrogenase  NADP dependent, EC 1.1.1.156
   Glycerol + NADP+ => Dihydroxyacetone + H + Nicotinamide adenine dinucleotide phosphate reduced  (cytosol)
   Genes: GCY1

2. Dihydroxyacetone kinase, EC 2.7.1.29
   ATP + Dihydroxyacetone => ADP + Dihydroxyacetone_phosphate + H  (cytosol)
   Genes: DAK1 or DAK2

3. Glycerol 3 phosphate dehydrogenase  NAD   mitochondrial, EC 1.1.1.8, 1.1.1.94
   Dihydroxyacetone_phosphate + H + Nicotinamide adenine dinucleotide reduced => Glycerol 3 phosphate + NAD+  (mitochondrion)
   Genes: GPD2

4. Glycerol 3 phosphate dehydrogenase  FAD   mitochondrial, EC 1.1.5.3, 1.1.99.5
   FAD + Glycerol 3 phosphate => Dihydroxyacetone_phosphate + FADH2  (mitochondrion)
   Genes: GUT2

5. Phosphatidylcholine diacylglycerol acyltransferase
   1 2 Diacylglycerol yeast specific + Phosphatidylcholine yeast specific => 1 Acyl sn glycerol 3 phosphocholine yeast specific + triglyceride yeast specific  (cytosol)
   Genes: LRO1

6. Triacylglycerol lipase  yeast specific
   H2O + 0.01 triglyceride yeast specific => 0.01 1 2 Diacylglycerol yeast specific + 0.02 Decanoate n C100 + 0.06 Dodecanoate n C120 + H + 0.27 Hexadecanoate n C160 + 0.17 Hexadecenoate n C161 + 0.05 octadecanoate n C180 + 0.24 octadecenoate n C181 + 0.09 octadecadienoate n C182 + 0.1 tetradecanoate n C140  (cytosol)
   Genes: TGL2 or TGL3

7. Triglycerol synthesis
   0.01 1 2 Diacylglycerol yeast specific + 0.02 Decanoyl CoA n C100CoA + 0.06 Dodecanoyl CoA n C120CoA + 0.17 Hexadecenoyl CoA n C161CoA + 0.09 Octadecynoyl CoA n C182CoA + 0.24 Octadecenoyl CoA n C181CoA + 0.27 Palmitoyl CoA n C160CoA + 0.05 Stearoyl CoA n C180CoA + 0.1 Tetradecanoyl CoA n C140CoA => Coenzyme_A + 0.01 triglyceride yeast specific  (cytosol)
   Genes: DGA1 or ARE1 or ARE2

Genes: DAK1, DAK2, GPD2, GUT2, GCY1, LRO1, TGL2, TGL3, DGA1, ARE1, ARE2